ecoli (jotech/gapseq): L-isoleucine biosynthesis IV
Organism: an organism or community that the file does not name
18 reactions and 16 genes.

1. Propanoate:CoA ligase (AMP-forming), EC 6.2.1.17
   ATP + CoA + Propionate => PPi + H+ + AMP + Propionyl-CoA  (cytosol)
   Genes: NP_414869.1 or NP_418493.1

2. L-Leucine:2-oxoglutarate aminotransferase, EC 2.6.1.6, 2.6.1.42
   2-Oxoglutarate + L-Leucine <=> L-Glutamate + 4MOP  (cytosol)
   Genes: NP_415448.1 or NP_418478.1 or YP_026247.1

3. L-Valine:2-oxoglutarate aminotransferase, EC 2.6.1.6, 2.6.1.42
   2-Oxoglutarate + L-Valine <=> L-Glutamate + 3-Methyl-2-oxobutanoate  (cytosol)
   Genes: NP_415448.1 or NP_418478.1 or YP_026247.1

4. L-Isoleucine:2-oxoglutarate aminotransferase, EC 2.6.1.6, 2.6.1.42
   2-Oxoglutarate + L-Isoleucine <=> L-Glutamate + 3MOP  (cytosol)
   Genes: NP_415448.1 or NP_418478.1 or YP_026247.1

5. 2,3-Dihydroxy-3-methylbutanoate hydro-lyase, EC 4.2.1.9
   2,3-Dihydroxy-isovalerate => H2O + 3-Methyl-2-oxobutanoate  (cytosol)
   Genes: NP_414803.1 or NP_416365.1 or NP_418717.1 or YP_026248.1

6. ATP:propanoate adenylyltransferase, EC 6.2.1.17
   ATP + Propionate => PPi + Propionyladenylate  (cytosol)
   Genes: NP_414869.1 or NP_418493.1

7. Propionyladenylate:CoA propionyltransferase, EC 6.2.1.17
   CoA + Propionyladenylate => H+ + AMP + Propionyl-CoA  (cytosol)
   Genes: NP_414869.1 or NP_418493.1

8. (R)-2,3-Dihydroxy-3-methylbutanoate hydro-lyase, EC 4.2.1.9
   (2R)-2,3-dihydroxy-3-methylbutanoate => H2O + 3-Methyl-2-oxobutanoate  (cytosol)
   Genes: NP_414803.1 or NP_416365.1 or NP_418717.1 or YP_026248.1

9. pyruvate:pyruvate acetaldehydetransferase (decarboxylating), EC 2.2.1.6
   H+ + 2 Pyruvate => CO2 + ALCTT  (cytosol)
   Genes: NP_414620.1 and (NP_415040.1 or NP_415392.1 or NP_416874.1 or NP_418127.1 or YP_025294.2)

10. 2-Acetolactate pyruvate-lyase (carboxylating), EC 2.2.1.6
   ALCTT + TPP <=> Pyruvate + 2-Hydroxyethyl-ThPP  (cytosol)
   Genes: NP_414620.1 and (NP_415040.1 or NP_415392.1 or NP_416874.1 or NP_418127.1 or YP_025294.2)

11. pyruvate:thiamin diphosphate acetaldehydetransferase (decarboxylating), EC 2.2.1.6
   H+ + Pyruvate + TPP => CO2 + 2-Hydroxyethyl-ThPP  (cytosol)
   Genes: NP_414620.1 and (NP_415040.1 or NP_415392.1 or NP_416874.1 or NP_418127.1 or YP_025294.2)

12. (S)-2-Aceto-2-hydroxybutanoate pyruvate-lyase (carboxylating), EC 2.2.1.6
   2-Hydroxyethyl-ThPP + 2-Oxobutyrate <=> TPP + 2-Aceto-2-hydroxybutanoate  (cytosol)
   Genes: NP_414620.1 and (NP_415040.1 or NP_415392.1 or NP_416874.1 or NP_418127.1 or YP_025294.2)

13. (S)-2-Acetolactate pyruvate-lyase (carboxylating), EC 2.2.1.6
   TPP + (2S)-2-hydroxy-2-methyl-3-oxobutanoate <=> Pyruvate + 2-Hydroxyethyl-ThPP  (cytosol)
   Genes: NP_414620.1 and (NP_415040.1 or NP_415392.1 or NP_416874.1 or NP_418127.1 or YP_025294.2)

14. pyruvate:2-oxobutanoate acetaldehydetransferase (decarboxylating), EC 2.2.1.6
   H+ + Pyruvate + 2-Oxobutyrate => CO2 + 2-Aceto-2-hydroxybutanoate  (cytosol)
   Genes: NP_414620.1 and (NP_415040.1 or NP_415392.1 or NP_416874.1 or NP_418127.1 or YP_025294.2)

15. ketol-acid reductoisomerase (2-Acetolactate), EC 1.1.1.86
   H+ + NADPH + 2-Aceto-2-hydroxybutanoate <=> NADP + 2,3-Dihydroxy-3-methylvalerate  (cytosol)
   Genes: NP_418222.1

16. (R)-2,3-Dihydroxy-3-methylpentanoate hydro-lyase, EC 4.2.1.9
   2,3-Dihydroxy-3-methylvalerate => H2O + 3MOP  (cytosol)
   Genes: NP_414803.1 or NP_416365.1 or NP_418717.1 or YP_026248.1

17. dihydroxy-acid dehydratase (2,3-dihydroxy-3-methylpentanoate), EC 4.2.1.9
   2,3-Dihydroxy-3-methylvalerate => H2O + (R)-2-Oxo-3-methylpentanoate  (cytosol)
   Genes: NP_414803.1 or NP_416365.1 or NP_418717.1 or YP_026248.1

18. pyruvate:pyruvate acetaldehydetransferase (decarboxylating), EC 2.2.1.6
   H+ + 2 Pyruvate => CO2 + (2S)-2-hydroxy-2-methyl-3-oxobutanoate  (cytosol)
   Genes: NP_414620.1 and (NP_415040.1 or NP_415392.1 or NP_416874.1 or NP_418127.1 or YP_025294.2)